nicotine degradation II (pyrrolidine pathway) in Roseburia inulinivorans DSM 16841
Subsystem of Generated by homology with MetaCyc database (JunGeng/Microbiota-D3), a genome-scale metabolic model of Roseburia inulinivorans DSM 16841. It holds 3 reactions and 2 genes.

reaction | equation | compartment | EC | gene rule | PMID
RXN-13088: pesudooxynicotine oxidase;pseudooxynicotine oxidase | pseudooxynicotine + oxygen + H2O -> 4-oxo-4-(pyridin-3-yl)butanal + hydrogen peroxide + methylamine | system | 1.4.3.24 | ltrA [WP_007889741.1] or WP_007890371.1 | -
RXN-13089: 3-succinoylsemialdehyde-pyridine dehydrogenase | 4-oxo-4-(pyridin-3-yl)butanal + NADP+ + H2O -> 4-oxo-4-(3-pyridyl)-butanoate + NADPH + 2 H+ | system | 1.2.1.83 | ltrA [WP_007889741.1] or WP_007890371.1 | -
RXN-13076: nicotine dehydrogenase | an oxidized electron carrier + (S)-nicotine -> N-methylmyosmine + A(H2) | system | - | ltrA [WP_007889741.1] or WP_007890371.1 | 19060159

Genes: ltrA, WP_007890371.1